Reactions with no subsystem in Komagataella phaffii GS115 (part 11 of 115)
Subsystem of modelPP_PH20 (edkerk/pcSecYeastSpecies), a genome-scale metabolic model of Komagataella phaffii GS115. It holds 18090 reactions and 849 genes.

1932. 3-oxoacyl-[acyl-carrier-protein] reductase (n-C6:0)
   NADP + (R)-3-Hydroxyhexanoyl-[acp] -> H+ + NADPH + 3-Oxohexanoyl-[acp]  (mitochondrion)
   Genes: PAS_chr2-1_0520

1933. 3-oxoacyl-[acyl-carrier-protein] reductase (n-C6:0)
   H+ + NADPH + 3-Oxohexanoyl-[acp] -> NADP + (R)-3-Hydroxyhexanoyl-[acp]  (mitochondrion)
   Genes: PAS_chr2-1_0856

1934. 3-oxoacyl-[acyl-carrier-protein] reductase (n-C6:0)
   NADP + (R)-3-Hydroxyhexanoyl-[acp] -> H+ + NADPH + 3-Oxohexanoyl-[acp]  (mitochondrion)
   Genes: PAS_chr2-1_0856

1935. enoyl-[acyl-carrier-protein] reductase (NADPH) (n-C16:0)
   NADP + Palmitoyl-ACP -> H+ + NADPH + trans-Hexadec-2-enoyl-[acp]  (mitochondrion)
   Genes: PAS_chr4_0780

1936. enoyl-[acyl-carrier-protein] reductase (NADPH) (n-C16:0)
   H+ + NADPH + trans-Hexadec-2-enoyl-[acp] -> NADP + Palmitoyl-ACP  (mitochondrion)
   Genes: PAS_chr4_0311

1937. enoyl-[acyl-carrier-protein] reductase (NADPH) (n-C16:0)
   NADP + Palmitoyl-ACP -> H+ + NADPH + trans-Hexadec-2-enoyl-[acp]  (mitochondrion)
   Genes: PAS_chr4_0311

1938. 3-oxoacyl-[acyl-carrier-protein] reductase (n-C16:0)
   NADP + (3R)-3-Hydroxypalmitoyl-[acyl-carrier protein] -> H+ + NADPH + 3-Oxohexadecanoyl-[acp]  (mitochondrion)
   Genes: PAS_chr2-1_0520

1939. 3-oxoacyl-[acyl-carrier-protein] reductase (n-C16:0)
   H+ + NADPH + 3-Oxohexadecanoyl-[acp] -> NADP + (3R)-3-Hydroxypalmitoyl-[acyl-carrier protein]  (mitochondrion)
   Genes: PAS_chr2-1_0856

1940. 3-oxoacyl-[acyl-carrier-protein] reductase (n-C16:0)
   NADP + (3R)-3-Hydroxypalmitoyl-[acyl-carrier protein] -> H+ + NADPH + 3-Oxohexadecanoyl-[acp]  (mitochondrion)
   Genes: PAS_chr2-1_0856

1941. enoyl-[acyl-carrier-protein] reductase (NADPH) (n-C14:0)
   NADP + Myristoyl-ACP -> H+ + NADPH + trans-Tetradec-2-enoyl-[acp]  (mitochondrion)
   Genes: PAS_chr4_0780

1942. enoyl-[acyl-carrier-protein] reductase (NADPH) (n-C14:0)
   H+ + NADPH + trans-Tetradec-2-enoyl-[acp] -> NADP + Myristoyl-ACP  (mitochondrion)
   Genes: PAS_chr4_0311

1943. enoyl-[acyl-carrier-protein] reductase (NADPH) (n-C14:0)
   NADP + Myristoyl-ACP -> H+ + NADPH + trans-Tetradec-2-enoyl-[acp]  (mitochondrion)
   Genes: PAS_chr4_0311

1944. 3-oxoacyl-[acyl-carrier-protein] reductase (n-C14:0)
   NADP + (3R)-3-Hydroxytetradecanoyl-[acyl-carrier protein] -> H+ + NADPH + 3-Oxotetradecanoyl-[acp]  (mitochondrion)
   Genes: PAS_chr2-1_0520

1945. 3-oxoacyl-[acyl-carrier-protein] reductase (n-C14:0)
   H+ + NADPH + 3-Oxotetradecanoyl-[acp] -> NADP + (3R)-3-Hydroxytetradecanoyl-[acyl-carrier protein]  (mitochondrion)
   Genes: PAS_chr2-1_0856

1946. 3-oxoacyl-[acyl-carrier-protein] reductase (n-C14:0)
   NADP + (3R)-3-Hydroxytetradecanoyl-[acyl-carrier protein] -> H+ + NADPH + 3-Oxotetradecanoyl-[acp]  (mitochondrion)
   Genes: PAS_chr2-1_0856

1947. enoyl-[acyl-carrier-protein] reductase (NADPH) (n-C12:0)
   NADP + Dodecanoyl-ACP -> H+ + NADPH + trans-Dodec-2-enoyl-[acp]  (mitochondrion)
   Genes: PAS_chr4_0780

1948. enoyl-[acyl-carrier-protein] reductase (NADPH) (n-C12:0)
   H+ + NADPH + trans-Dodec-2-enoyl-[acp] -> NADP + Dodecanoyl-ACP  (mitochondrion)
   Genes: PAS_chr4_0311

1949. enoyl-[acyl-carrier-protein] reductase (NADPH) (n-C12:0)
   NADP + Dodecanoyl-ACP -> H+ + NADPH + trans-Dodec-2-enoyl-[acp]  (mitochondrion)
   Genes: PAS_chr4_0311

1950. 3-oxoacyl-[acyl-carrier-protein] reductase (n-C12:0)
   NADP + (R)-3-Hydroxydodecanoyl-[acp] -> H+ + NADPH + 3-Oxododecanoyl-[acp]  (mitochondrion)
   Genes: PAS_chr2-1_0520

1951. 3-oxoacyl-[acyl-carrier-protein] reductase (n-C12:0)
   H+ + NADPH + 3-Oxododecanoyl-[acp] -> NADP + (R)-3-Hydroxydodecanoyl-[acp]  (mitochondrion)
   Genes: PAS_chr2-1_0856

1952. 3-oxoacyl-[acyl-carrier-protein] reductase (n-C12:0)
   NADP + (R)-3-Hydroxydodecanoyl-[acp] -> H+ + NADPH + 3-Oxododecanoyl-[acp]  (mitochondrion)
   Genes: PAS_chr2-1_0856

1953. enoyl-[acyl-carrier-protein] reductase (NADPH) (n-C10:0)
   NADP + Decanoyl-ACP -> H+ + NADPH + trans-Dec-2-enoyl-[acp]  (mitochondrion)
   Genes: PAS_chr4_0780

1954. enoyl-[acyl-carrier-protein] reductase (NADPH) (n-C10:0)
   H+ + NADPH + trans-Dec-2-enoyl-[acp] -> NADP + Decanoyl-ACP  (mitochondrion)
   Genes: PAS_chr4_0311

1955. enoyl-[acyl-carrier-protein] reductase (NADPH) (n-C10:0)
   NADP + Decanoyl-ACP -> H+ + NADPH + trans-Dec-2-enoyl-[acp]  (mitochondrion)
   Genes: PAS_chr4_0311

1956. 3-oxoacyl-[acyl-carrier-protein] reductase (n-C10:0)
   NADP + (3R)-3-Hydroxydecanoyl-[acyl-carrier protein] -> H+ + NADPH + 3-Oxodecanoyl-[acp]  (mitochondrion)
   Genes: PAS_chr2-1_0520

1957. 3-oxoacyl-[acyl-carrier-protein] reductase (n-C10:0)
   H+ + NADPH + 3-Oxodecanoyl-[acp] -> NADP + (3R)-3-Hydroxydecanoyl-[acyl-carrier protein]  (mitochondrion)
   Genes: PAS_chr2-1_0856

1958. 3-oxoacyl-[acyl-carrier-protein] reductase (n-C10:0)
   NADP + (3R)-3-Hydroxydecanoyl-[acyl-carrier protein] -> H+ + NADPH + 3-Oxodecanoyl-[acp]  (mitochondrion)
   Genes: PAS_chr2-1_0856

1959. Acetyl-CoA ACP transacylase
   CoA + Acetyl-ACP -> Acetyl-CoA + acyl carrier protein  (mitochondrion)
   Genes: PAS_chr4_0511

1960. 3-oxoacyl-[acyl-carrier-protein] reductase (n-C4:0)
   H+ + NADPH + Acetoacetyl-[acp] -> NADP + (3R)-3-Hydroxybutanoyl-[acyl-carrier protein]  (mitochondrion)
   Genes: PAS_chr2-1_0520

1961. 3-hydroxyacyl-[acyl-carrier-protein] dehydratase (n-C4:0)
   (3R)-3-Hydroxybutanoyl-[acyl-carrier protein] -> H2O + But-2-enoyl-[acyl-carrier protein]  (mitochondrion)
   Genes: PAS_chr3_0631

1962. enoyl-[acyl-carrier-protein] reductase (NADPH) (n-C4:0)
   H+ + NADPH + But-2-enoyl-[acyl-carrier protein] -> NADP + Butyryl-[acp]  (mitochondrion)
   Genes: PAS_chr4_0780

1963. enoyl-[acyl-carrier-protein] reductase (NADPH) (n-C4:0)
   NADP + Butyryl-[acp] -> H+ + NADPH + But-2-enoyl-[acyl-carrier protein]  (mitochondrion)
   Genes: PAS_chr4_0780

1964. enoyl-[acyl-carrier-protein] reductase (NADPH) (n-C4:0)
   H+ + NADPH + But-2-enoyl-[acyl-carrier protein] -> NADP + Butyryl-[acp]  (mitochondrion)
   Genes: PAS_chr4_0311

1965. enoyl-[acyl-carrier-protein] reductase (NADPH) (n-C4:0)
   NADP + Butyryl-[acp] -> H+ + NADPH + But-2-enoyl-[acyl-carrier protein]  (mitochondrion)
   Genes: PAS_chr4_0311

1966. 3-oxoacyl-[acyl-carrier-protein] reductase (n-C4:0)
   NADP + (3R)-3-Hydroxybutanoyl-[acyl-carrier protein] -> H+ + NADPH + Acetoacetyl-[acp]  (mitochondrion)
   Genes: PAS_chr2-1_0520

1967. 3-oxoacyl-[acyl-carrier-protein] reductase (n-C4:0)
   H+ + NADPH + Acetoacetyl-[acp] -> NADP + (3R)-3-Hydroxybutanoyl-[acyl-carrier protein]  (mitochondrion)
   Genes: PAS_chr2-1_0856

1968. 3-oxoacyl-[acyl-carrier-protein] reductase (n-C4:0)
   NADP + (3R)-3-Hydroxybutanoyl-[acyl-carrier protein] -> H+ + NADPH + Acetoacetyl-[acp]  (mitochondrion)
   Genes: PAS_chr2-1_0856

1969. glycine-cleavage system (lipoamide) irreversible, mitochondrial
   Tetrahydrofolate + S-aminomethyldihydrolipoamide -> 5,10-Methylenetetrahydrofolate + Ammonium + Dihydrolipoamide  (mitochondrion)
   Genes: PAS_chr2-2_0048

1970. glycine-cleavage system (lipoamide) irreversible, mitochondrial
   Tetrahydrofolate + S-aminomethyldihydrolipoamide -> 5,10-Methylenetetrahydrofolate + Ammonium + Dihydrolipoamide  (mitochondrion)
   Genes: PAS_chr2-2_0492

1971. glycine-cleavage system (lipoamide) irreversible, mitochondrial
   Tetrahydrofolate + S-aminomethyldihydrolipoamide -> 5,10-Methylenetetrahydrofolate + Ammonium + Dihydrolipoamide  (mitochondrion)
   Genes: PAS_FragB_0009

1972. glycine-cleavage complex (lipoylprotein) irreversible, mitochondrial
   Tetrahydrofolate + S-Aminomethyldihydrolipoylprotein -> 5,10-Methylenetetrahydrofolate + Ammonium + Dihydrolipoylprotein  (mitochondrion)
   Genes: PAS_FragB_0053

1973. glycine-cleavage complex (lipoylprotein), mitochondrial
   NAD+ + Dihydrolipoylprotein -> H+ + NADH + Lipoylprotein  (mitochondrion)
   Genes: PAS_FragB_0053

1974. glycine-cleavage complex (lipoylprotein), mitochondrial
   H+ + Glycine + Lipoylprotein -> CO2 + S-Aminomethyldihydrolipoylprotein  (mitochondrion)
   Genes: PAS_FragB_0053

1975. glycine-cleavage complex (lipoylprotein), mitochondrial
   CO2 + S-Aminomethyldihydrolipoylprotein -> H+ + Glycine + Lipoylprotein  (mitochondrion)
   Genes: PAS_FragB_0053

1976. Glycyl-tRNA synthetase
   ATP + Glycine + tRNA(Gly) -> Diphosphate + AMP + Glycyl-tRNA(Gly)  (mitochondrion)
   Genes: PAS_chr3_0376

1977. glycine-cleavage complex (lipoylprotein), mitochondrial
   H+ + Glycine + Lipoylprotein -> CO2 + S-Aminomethyldihydrolipoylprotein  (mitochondrion)
   Genes: PAS_chr2-2_0048

1978. glycine-cleavage complex (lipoylprotein), mitochondrial
   CO2 + S-Aminomethyldihydrolipoylprotein -> H+ + Glycine + Lipoylprotein  (mitochondrion)
   Genes: PAS_chr2-2_0048

1979. glycine-cleavage complex (lipoylprotein), mitochondrial
   H+ + Glycine + Lipoylprotein -> CO2 + S-Aminomethyldihydrolipoylprotein  (mitochondrion)
   Genes: PAS_chr2-2_0492

1980. glycine-cleavage complex (lipoylprotein), mitochondrial
   CO2 + S-Aminomethyldihydrolipoylprotein -> H+ + Glycine + Lipoylprotein  (mitochondrion)
   Genes: PAS_chr2-2_0492

1981. glycine-cleavage complex (lipoylprotein), mitochondrial
   H+ + Glycine + Lipoylprotein -> CO2 + S-Aminomethyldihydrolipoylprotein  (mitochondrion)
   Genes: PAS_FragB_0009

1982. glycine-cleavage complex (lipoylprotein), mitochondrial
   CO2 + S-Aminomethyldihydrolipoylprotein -> H+ + Glycine + Lipoylprotein  (mitochondrion)
   Genes: PAS_FragB_0009

1983. glycine-cleavage complex (lipoylprotein), mitochondrial
   H+ + NADH + Lipoylprotein -> NAD+ + Dihydrolipoylprotein  (mitochondrion)
   Genes: PAS_FragB_0053

1984. glycine-cleavage complex (lipoylprotein), mitochondrial
   NAD+ + Dihydrolipoylprotein -> H+ + NADH + Lipoylprotein  (mitochondrion)
   Genes: PAS_chr2-2_0048

1985. glycine-cleavage complex (lipoylprotein), mitochondrial
   H+ + NADH + Lipoylprotein -> NAD+ + Dihydrolipoylprotein  (mitochondrion)
   Genes: PAS_chr2-2_0048

1986. glycine-cleavage complex (lipoylprotein), mitochondrial
   NAD+ + Dihydrolipoylprotein -> H+ + NADH + Lipoylprotein  (mitochondrion)
   Genes: PAS_chr2-2_0492

1987. glycine-cleavage complex (lipoylprotein), mitochondrial
   H+ + NADH + Lipoylprotein -> NAD+ + Dihydrolipoylprotein  (mitochondrion)
   Genes: PAS_chr2-2_0492

1988. glycine-cleavage complex (lipoylprotein), mitochondrial
   NAD+ + Dihydrolipoylprotein -> H+ + NADH + Lipoylprotein  (mitochondrion)
   Genes: PAS_FragB_0009

1989. glycine-cleavage complex (lipoylprotein), mitochondrial
   H+ + NADH + Lipoylprotein -> NAD+ + Dihydrolipoylprotein  (mitochondrion)
   Genes: PAS_FragB_0009

1990. glycine-cleavage complex (lipoylprotein) irreversible, mitochondrial
   Tetrahydrofolate + S-Aminomethyldihydrolipoylprotein -> 5,10-Methylenetetrahydrofolate + Ammonium + Dihydrolipoylprotein  (mitochondrion)
   Genes: PAS_chr2-2_0048

1991. glycine-cleavage complex (lipoylprotein) irreversible, mitochondrial
   Tetrahydrofolate + S-Aminomethyldihydrolipoylprotein -> 5,10-Methylenetetrahydrofolate + Ammonium + Dihydrolipoylprotein  (mitochondrion)
   Genes: PAS_chr2-2_0492

1992. glycine-cleavage complex (lipoylprotein) irreversible, mitochondrial
   Tetrahydrofolate + S-Aminomethyldihydrolipoylprotein -> 5,10-Methylenetetrahydrofolate + Ammonium + Dihydrolipoylprotein  (mitochondrion)
   Genes: PAS_FragB_0009

1993. leucyl-tRNA synthetase, mitochondrial
   ATP + L-Leucine + tRNA(Leu) -> Diphosphate + AMP + L-Leucyl-tRNA(Leu)  (mitochondrion)
   Genes: PAS_chr1-4_0534

1994. isoleucyl-tRNA synthetase, mitochondrial
   ATP + L-Isoleucine + tRNA(Ile) -> Diphosphate + AMP + L-Isoleucyl-tRNA(Ile)  (mitochondrion)
   Genes: PAS_chr2-1_0123

1995. Alanyl-tRNA synthetase
   ATP + L-Alanine + tRNA(Ala) -> Diphosphate + AMP + L-Alanyl-tRNA(Ala)  (mitochondrion)

1996. D-arabitol dehydrogenase (D-ribulose-forming)
   H+ + NADH + D-ribulose -> NAD+ + D-Arabitol  (cytoplasm) Closed in the default model.

1997. Ubiquitin of protein
   H2O + ATP + Ubiquitin -> Diphosphate + H+ + AMP + Ubiquitin_for_Transfer  (cytoplasm)

1998. O-linked mannosyl transferase
   GDP-D-mannose + (Man)1 (Ser/Thr)1 -> GDP + (Man)2 (Ser/Thr)1  (Golgi)
   Genes: PAS_chr2-1_0256

1999. O-linked mannosyl transferase
   GDP-D-mannose + (Man)2 (Ser/Thr)1 -> GDP + (Man)3 (Ser/Thr)1  (Golgi)
   Genes: PAS_chr2-1_0256

2000. O-glycan contribution to mannan
   (Man)3 (Ser/Thr)1 -> 3 Mannan  (Golgi)

2001. O-linked mannosyl transferase
   GDP-D-mannose + (Man)2 (Ser/Thr)1 -> GDP + (Man)3 (Ser/Thr)1  (Golgi)
   Genes: PAS_chr2-1_0212

2002. O-linked mannosyl transferase
   GDP-D-mannose + (Man)2 (Ser/Thr)1 -> GDP + (Man)3 (Ser/Thr)1  (Golgi)
   Genes: PAS_chr4_0777

2003. O-linked mannosyl transferase
   GDP-D-mannose + (Man)2 (Ser/Thr)1 -> GDP + (Man)3 (Ser/Thr)1  (Golgi)
   Genes: PAS_chr1-1_0286

2004. O-linked mannosyl transferase
   GDP-D-mannose + (Man)2 (Ser/Thr)1 -> GDP + (Man)3 (Ser/Thr)1  (Golgi)
   Genes: PAS_chr1-3_0138

2005. O-linked mannosyl transferase
   GDP-D-mannose + (Man)2 (Ser/Thr)1 -> GDP + (Man)3 (Ser/Thr)1  (Golgi)
   Genes: PAS_chr3_0215

2006. O-linked mannosyl transferase
   GDP-D-mannose + (Man)1 (Ser/Thr)1 -> GDP + (Man)2 (Ser/Thr)1  (Golgi)
   Genes: PAS_chr2-1_0212

2007. O-linked mannosyl transferase
   GDP-D-mannose + (Man)1 (Ser/Thr)1 -> GDP + (Man)2 (Ser/Thr)1  (Golgi)
   Genes: PAS_chr4_0777

2008. O-linked mannosyl transferase
   GDP-D-mannose + (Man)1 (Ser/Thr)1 -> GDP + (Man)2 (Ser/Thr)1  (Golgi)
   Genes: PAS_chr1-1_0286

2009. O-linked mannosyl transferase
   GDP-D-mannose + (Man)1 (Ser/Thr)1 -> GDP + (Man)2 (Ser/Thr)1  (Golgi)
   Genes: PAS_chr1-3_0138

2010. O-linked mannosyl transferase
   GDP-D-mannose + (Man)1 (Ser/Thr)1 -> GDP + (Man)2 (Ser/Thr)1  (Golgi)
   Genes: PAS_chr3_0215

2011. Carbonate dehydratase
   H2O + CO2 -> H+ + Bicarbonate  (mitochondrion)
   Genes: PAS_chr4_0578

2012. sphingoid base-phosphate phosphatase (sphingosine 1-phosphate), endoplasmic reticulum
   H2O + sphingosine 1-phosphate -> Phosphate + sphingosine  (endoplasmic reticulum)
   Genes: PAS_chr3_0597

2013. Glycolipid 1,6-alpha-D-mannosyltransferase, Golgi apparatus
   GDP-D-mannose + beta-D-Mannosyldiacetylchitobiosyldiphosphodolichol -> GDP + H+ + alpha-D-mannosyl-beta-D-mannosyl-diacetylchitobiosyldiphosphodolichol  (Golgi)
   Genes: PAS_chr3_1162

2014. Glycolipid 1,3-alpha-D-mannosyltransferase, Golgi apparatus
   GDP-D-mannose + alpha-D-mannosyl-beta-D-mannosyl-diacetylchitobiosyldiphosphodolichol -> GDP + H+ + (alpha-D-mannosyl)2-beta-D-mannosyl-diacetylchitobiosyldiphosphodolichol  (Golgi)
   Genes: PAS_chr3_1162

2015. Glycolipid 1,2-alpha-D-mannosyltransferase, Golgi apparatus
   GDP-D-mannose + (alpha-D-mannosyl)2-beta-D-mannosyl-diacetylchitobiosyldiphosphodolichol -> GDP + H+ + (alpha-D-mannosyl)3-beta-D-mannosyl-diacetylchitodiphosphodolichol  (Golgi)
   Genes: PAS_chr3_1162

2016. Glycolipid 1,2-alpha-D-mannosyltransferase, Golgi apparatus
   GDP-D-mannose + (alpha-D-mannosyl)3-beta-D-mannosyl-diacetylchitodiphosphodolichol -> GDP + H+ + (alpha-D-Mannosyl)4-beta-D-mannosyl-diacetylchitobiosyldiphosphodolichol  (Golgi)
   Genes: PAS_chr3_1162

2017. Glycolipid 1,2-alpha-D-mannosyltransferase, Golgi apparatus
   GDP-D-mannose + (alpha-D-mannosyl)3-beta-D-mannosyl-diacetylchitodiphosphodolichol -> GDP + H+ + (alpha-D-Mannosyl)4-beta-D-mannosyl-diacetylchitobiosyldiphosphodolichol  (Golgi)
   Genes: PAS_chr2-2_0201

2018. Glycolipid 1,2-alpha-D-mannosyltransferase, Golgi apparatus
   GDP-D-mannose + (alpha-D-mannosyl)3-beta-D-mannosyl-diacetylchitodiphosphodolichol -> GDP + H+ + (alpha-D-Mannosyl)4-beta-D-mannosyl-diacetylchitobiosyldiphosphodolichol  (Golgi)
   Genes: PAS_chr1-4_0050

2019. Glycolipid 1,2-alpha-D-mannosyltransferase, Golgi apparatus
   GDP-D-mannose + (alpha-D-mannosyl)3-beta-D-mannosyl-diacetylchitodiphosphodolichol -> GDP + H+ + (alpha-D-Mannosyl)4-beta-D-mannosyl-diacetylchitobiosyldiphosphodolichol  (Golgi)
   Genes: PAS_chr2-2_0105

2020. Glycolipid 1,2-alpha-D-mannosyltransferase, Golgi apparatus
   GDP-D-mannose + (alpha-D-mannosyl)2-beta-D-mannosyl-diacetylchitobiosyldiphosphodolichol -> GDP + H+ + (alpha-D-mannosyl)3-beta-D-mannosyl-diacetylchitodiphosphodolichol  (Golgi)
   Genes: PAS_chr2-2_0201

2021. Glycolipid 1,2-alpha-D-mannosyltransferase, Golgi apparatus
   GDP-D-mannose + (alpha-D-mannosyl)2-beta-D-mannosyl-diacetylchitobiosyldiphosphodolichol -> GDP + H+ + (alpha-D-mannosyl)3-beta-D-mannosyl-diacetylchitodiphosphodolichol  (Golgi)
   Genes: PAS_chr1-4_0050

2022. Glycolipid 1,2-alpha-D-mannosyltransferase, Golgi apparatus
   GDP-D-mannose + (alpha-D-mannosyl)2-beta-D-mannosyl-diacetylchitobiosyldiphosphodolichol -> GDP + H+ + (alpha-D-mannosyl)3-beta-D-mannosyl-diacetylchitodiphosphodolichol  (Golgi)
   Genes: PAS_chr2-2_0105

2023. Glycolipid 1,3-alpha-D-mannosyltransferase, Golgi apparatus
   GDP-D-mannose + alpha-D-mannosyl-beta-D-mannosyl-diacetylchitobiosyldiphosphodolichol -> GDP + H+ + (alpha-D-mannosyl)2-beta-D-mannosyl-diacetylchitobiosyldiphosphodolichol  (Golgi)
   Genes: PAS_chr2-2_0201

2024. Glycolipid 1,3-alpha-D-mannosyltransferase, Golgi apparatus
   GDP-D-mannose + alpha-D-mannosyl-beta-D-mannosyl-diacetylchitobiosyldiphosphodolichol -> GDP + H+ + (alpha-D-mannosyl)2-beta-D-mannosyl-diacetylchitobiosyldiphosphodolichol  (Golgi)
   Genes: PAS_chr1-4_0050

2025. Glycolipid 1,3-alpha-D-mannosyltransferase, Golgi apparatus
   GDP-D-mannose + alpha-D-mannosyl-beta-D-mannosyl-diacetylchitobiosyldiphosphodolichol -> GDP + H+ + (alpha-D-mannosyl)2-beta-D-mannosyl-diacetylchitobiosyldiphosphodolichol  (Golgi)
   Genes: PAS_chr2-2_0105

2026. Glycolipid 1,6-alpha-D-mannosyltransferase, Golgi apparatus
   GDP-D-mannose + beta-D-Mannosyldiacetylchitobiosyldiphosphodolichol -> GDP + H+ + alpha-D-mannosyl-beta-D-mannosyl-diacetylchitobiosyldiphosphodolichol  (Golgi)
   Genes: PAS_chr2-2_0201

2027. Glycolipid 1,6-alpha-D-mannosyltransferase, Golgi apparatus
   GDP-D-mannose + beta-D-Mannosyldiacetylchitobiosyldiphosphodolichol -> GDP + H+ + alpha-D-mannosyl-beta-D-mannosyl-diacetylchitobiosyldiphosphodolichol  (Golgi)
   Genes: PAS_chr1-4_0050

2028. Glycolipid 1,6-alpha-D-mannosyltransferase, Golgi apparatus
   GDP-D-mannose + beta-D-Mannosyldiacetylchitobiosyldiphosphodolichol -> GDP + H+ + alpha-D-mannosyl-beta-D-mannosyl-diacetylchitobiosyldiphosphodolichol  (Golgi)
   Genes: PAS_chr2-2_0105

2029. D-arabinose 1-dehydrogenase (NAD-dependent)
   NAD+ + D-Arabinose -> H+ + NADH + D-Arabinono-1,4-lactone  (cytoplasm)
   Genes: PAS_chr2-1_0775

2030. D-arabinono-1,4-lactone oxidase
   Oxygen + D-Arabinono-1,4-lactone -> H2O2 + D-erythro-Ascorbate  (cytoplasm)
   Genes: PAS_chr2-1_0197

2031. D-arabinono-1,4-lactone oxidase
   H2O2 + D-erythro-Ascorbate -> Oxygen + D-Arabinono-1,4-lactone  (cytoplasm)
   Genes: PAS_chr2-1_0197

2032. Dihydroneopterin monophosphate dephosphorylase
   H2O + Dihydroneopterin monophosphate -> Phosphate + Dihydroneopterin  (cytoplasm)
   Genes: PAS_chr4_0405

2033. 3',5'-cyclic-nucleotide phosphodiesterase
   H2O + 3',5'-Cyclic dAMP -> H+ + dAMP  (cytoplasm)
   Genes: PAS_FragB_0008

2034. phospholipase B (phosphatidylcholine), yeast-specific (extracellular)
   H2O + Phosphatidylcholine, yeast-specific -> H+ + Average fatty acid + 1-Acyl-sn-glycerol-3-phosphocholine, yeast-specific  (extracellular)
   Genes: PAS_chr4_0153

2035. phospholipase B (1-Acyl-sn-glycerol-3-phosphocholine), yeast-specific (extracellular)
   H2O + 1-Acyl-sn-glycerol-3-phosphocholine, yeast-specific -> H+ + Average fatty acid + sn-glycero-3-Phosphocholine  (extracellular)
   Genes: PAS_chr4_0153

2036. phospholipase B (1-Acyl-sn-glycerol-3-phosphocholine), yeast-specific (extracellular)
   H2O + 1-Acyl-sn-glycerol-3-phosphocholine, yeast-specific -> H+ + Average fatty acid + sn-glycero-3-Phosphocholine  (extracellular)
   Genes: PAS_chr1-1_0009

2037. phospholipase B (phosphatidylcholine), yeast-specific (extracellular)
   H2O + Phosphatidylcholine, yeast-specific -> H+ + Average fatty acid + 1-Acyl-sn-glycerol-3-phosphocholine, yeast-specific  (extracellular)
   Genes: PAS_chr2-1_0466

2038. L-sorbitol dehydrogenase (L-sorbose-producing)
   NAD+ + L-Sorbitol -> H+ + NADH + L-Sorbose  (cytoplasm)
   Genes: PAS_chr1-1_0490

2039. episterol ester hydrolase, yeast-specific (extracellular)
   H2O + episterol ester, yeast-specific -> H+ + Average fatty acid + episterol  (extracellular)
   Genes: PAS_chr2-1_0409

2040. ergosterol ester hydrolase, yeast-specific (extracellular)
   H2O + ergosterol ester, yeast-specific -> H+ + Average fatty acid + Ergosterol  (extracellular)
   Genes: PAS_chr2-1_0409

2041. fecosterol ester hydrolase, yeast-specific (extracellular
   H2O + fecosterol ester, yeast-specific -> H+ + Average fatty acid + fecosterol  (extracellular)
   Genes: PAS_chr2-1_0409

2042. lanosterol ester hydrolase, yeast-specific (extracellular)
   H2O + lanosterol ester, yeast-specific -> H+ + Average fatty acid + Lanosterol  (extracellular)
   Genes: PAS_chr2-1_0409

2043. zymosterol ester hydrolase, yeast-specific (extracellular)
   H2O + zymosterol ester, yeast-specific -> H+ + Average fatty acid + zymosterol  (extracellular)
   Genes: PAS_chr2-1_0409

2044. Exo-1,3-beta-glucan glucohydrase
   H2O + 1,3-beta-D-Glucan -> D-Glucose  (extracellular)
   Genes: PAS_chr2-1_0454

2045. Exo-1,3-beta-glucan glucohydrase
   H2O + 1,3-beta-D-Glucan -> D-Glucose  (extracellular)
   Genes: PAS_chr4_0692

2046. acid phosphatase, extracellular (secreted)
   H2O + FMN -> Phosphate + Riboflavin  (extracellular)
   Genes: PAS_chr2-1_0103

2047. acetyl-CoA synthetase
   CoA + ATP + Acetate -> Acetyl-CoA + Diphosphate + AMP  (peroxisome)
   Genes: PAS_chr2-1_0767

2048. carnitine O-acetyltransferase, reverse direction, peroxisomal
   Acetyl-CoA + Carnitine -> CoA + O-Acetylcarnitine  (peroxisome)
   Genes: PAS_chr3_0069

2049. carnitine O-acetyltransferase, reverse direction, peroxisomal
   CoA + O-Acetylcarnitine -> Acetyl-CoA + Carnitine  (peroxisome)
   Genes: PAS_chr3_0069

2050. citrate synthase
   H2O + Acetyl-CoA + Oxaloacetate -> CoA + H+ + Citrate  (peroxisome)
   Genes: PAS_chr1-1_0475

2051. malate synthase
   H2O + Acetyl-CoA + Glyoxylate -> CoA + L-Malate + H+  (peroxisome)
   Genes: PAS_chr4_0191

2052. malate dehydrogenase, peroxisomal
   NAD+ + L-Malate -> Oxaloacetate + H+ + NADH  (peroxisome)
   Genes: PAS_chr4_0815

2053. aspartate transaminase, peroxisomal
   Oxaloacetate + L-Glutamate -> 2-Oxoglutarate + L-Aspartate  (peroxisome)
   Genes: PAS_chr4_0974

2054. L-erythro-4-Hydroxyglutamate:2-oxoglutarate aminotransferase, peroxisomal
   2-Oxoglutarate + L-erythro-4-Hydroxyglutamate -> L-Glutamate + 4-Hydroxy-2-oxoglutarate  (peroxisome)
   Genes: PAS_chr4_0974

2055. tyrosine transaminase, irreversible (peroxisomal)
   L-Glutamate + 3-(4-Hydroxyphenyl)pyruvate -> 2-Oxoglutarate + L-Tyrosine  (peroxisome)
   Genes: PAS_chr4_0974

2056. aspartate transaminase, peroxisomal
   2-Oxoglutarate + L-Aspartate -> Oxaloacetate + L-Glutamate  (peroxisome)
   Genes: PAS_chr4_0974

2057. malate dehydrogenase, peroxisomal
   Oxaloacetate + H+ + NADH -> NAD+ + L-Malate  (peroxisome)
   Genes: PAS_chr4_0815

2058. adenylate kinase
   ATP + AMP -> 2 ADP  (cytoplasm)
   Genes: PAS_chr3_0257

2059. adenylate kinase
   2 ADP -> ATP + AMP  (cytoplasm)
   Genes: PAS_chr3_0257

2060. adentylate kinase (GTP)
   AMP + GTP -> ADP + GDP  (cytoplasm)
   Genes: PAS_chr3_0257

2061. adentylate kinase (GTP)
   ADP + GDP -> AMP + GTP  (cytoplasm)
   Genes: PAS_chr3_0257

2062. adentylate kinase (GTP)
   AMP + GTP -> ADP + GDP  (mitochondrion)
   Genes: PAS_chr2-1_0111

2063. adentylate kinase (GTP)
   ADP + GDP -> AMP + GTP  (mitochondrion)
   Genes: PAS_chr2-1_0111

2064. aldehyde dehydrogenase (indole-3-acetaldehyde, NAD), mitochondrial
   H2O + NAD+ + Indole-3-acetaldehyde -> 2 H+ + NADH + Indole-3-acetate  (mitochondrion)
   Genes: PAS_chr2-1_0506

2065. aldehyde dehydrogenase (indole-3-acetaldehyde, NAD), mitochondrial
   H2O + NAD+ + Indole-3-acetaldehyde -> 2 H+ + NADH + Indole-3-acetate  (mitochondrion)
   Genes: PAS_chr3_0987

2066. aldehyde dehydrogenase (indole-3-acetaldehyde, NAD), mitochondrial
   H2O + NAD+ + Indole-3-acetaldehyde -> 2 H+ + NADH + Indole-3-acetate  (mitochondrion)
   Genes: PAS_chr4_0043

2067. aldehyde dehydrogenase (indole-3-acetaldehyde, NAD), mitochondrial
   H2O + NAD+ + Indole-3-acetaldehyde -> 2 H+ + NADH + Indole-3-acetate  (mitochondrion)
   Genes: PAS_chr4_0470

2068. aldehyde dehydrogenase (indole-3-acetaldehyde, NADP), mitochondrial
   H2O + NADP + Indole-3-acetaldehyde -> 2 H+ + NADPH + Indole-3-acetate  (mitochondrion)
   Genes: PAS_chr2-1_0506

2069. aldehyde dehydrogenase (indole-3-acetaldehyde, NADP), mitochondrial
   H2O + NADP + Indole-3-acetaldehyde -> 2 H+ + NADPH + Indole-3-acetate  (mitochondrion)
   Genes: PAS_chr3_0987

2070. aldehyde dehydrogenase (indole-3-acetaldehyde, NADP), mitochondrial
   H2O + NADP + Indole-3-acetaldehyde -> 2 H+ + NADPH + Indole-3-acetate  (mitochondrion)
   Genes: PAS_chr4_0043

2071. aldehyde dehydrogenase (indole-3-acetaldehyde, NADP), mitochondrial
   H2O + NADP + Indole-3-acetaldehyde -> 2 H+ + NADPH + Indole-3-acetate  (mitochondrion)
   Genes: PAS_chr4_0470

2072. aldehyde dehydrogenase (acetylaldehyde, NADP), mitochondrial
   H2O + NADP + Acetaldehyde -> 2 H+ + NADPH + Acetate  (mitochondrion)
   Genes: PAS_chr2-1_0506

2073. aldehyde dehydrogenase (acetylaldehyde, NADP), mitochondrial
   H2O + NADP + Acetaldehyde -> 2 H+ + NADPH + Acetate  (mitochondrion)
   Genes: PAS_chr3_0987

2074. aldehyde dehydrogenase (acetylaldehyde, NADP), mitochondrial
   H2O + NADP + Acetaldehyde -> 2 H+ + NADPH + Acetate  (mitochondrion)
   Genes: PAS_chr4_0043

2075. aldehyde dehydrogenase (acetylaldehyde, NADP), mitochondrial
   H2O + NADP + Acetaldehyde -> 2 H+ + NADPH + Acetate  (mitochondrion)
   Genes: PAS_chr4_0470

2076. amidase
   H2O + 4-Guanidinobutanamide -> Ammonium + 4-Guanidinobutanoate  (cytoplasm)
   Genes: PAS_chr2-1_0400

2077. amidase
   H2O + 4-Guanidinobutanamide -> Ammonium + 4-Guanidinobutanoate  (cytoplasm)
   Genes: PAS_chr3_0283

2078. amidase
   H2O + 2-Phenylacetamide -> Ammonium + Phenylacetate  (cytoplasm)
   Genes: PAS_chr3_0283

2079. AMP nucleosidase
   H2O + AMP -> Adenine + alpha-D-Ribose 5-phosphate  (cytoplasm)
   Genes: PAS_c121_0009

2080. arabinose reductase
   H+ + NADPH + L-Arabinose -> NADP + L-Arabinitol  (cytoplasm)
   Genes: PAS_chr2-1_0573

2081. arabinose reductase
   H+ + NADPH + L-Arabinose -> NADP + L-Arabinitol  (cytoplasm)
   Genes: PAS_chr3_0744

2082. L-asparaginase, extracellular
   H2O + L-Asparagine -> Ammonium + L-Aspartate  (extracellular)
   Genes: PAS_chr2-2_0481

2083. ATP adenylyltransferase
   H+ + ADP + GTP -> Phosphate + P1-(5'-adenosyl),P4-(5'-guanosyl) tetraphosphate  (cytoplasm)
   Genes: PAS_chr1-1_0323

2084. ATP adenylyltransferase
   H+ + GDP + GTP -> Phosphate + P1,P4-Bis(5'-guanosyl) tetraphosphate  (cytoplasm)
   Genes: PAS_chr1-1_0323

2085. ATP diphosphohydrolase
   2 H2O + ATP -> 2 H+ + 2 Phosphate + AMP  (cytoplasm)
   Genes: PAS_chr1-1_0063

2086. cystathione b-lyase, peroxisomal
   H2O + L-Cystathionine -> Ammonium + Pyruvate + L-Homocysteine  (peroxisome)
   Genes: PAS_chr2-1_0358

2087. deoxycytidine deaminase
   H2O + H+ + Deoxycytidine -> Ammonium + Deoxyuridine  (cytoplasm)
   Genes: PAS_chr3_0726

2088. 2-dehydropantoate 2-reductase, mitochondrial
   H+ + NADPH + 2-Dehydropantoate -> NADP + (R)-Pantoate  (mitochondrion)
   Genes: PAS_chr1-1_0432

2089. Deoxyribokinase
   ATP + Deoxyribose -> H+ + ADP + 2-Deoxy-D-ribose 5-phosphate  (cytoplasm)
   Genes: PAS_chr3_0604

2090. fatty-acid--CoA ligase (tetradecenoate)
   ATP + CoA + tetradecenoate -> Diphosphate + AMP + Tetradecenoyl-CoA  (cytoplasm)
   Genes: PAS_chr2-1_0785

2091. fatty-acid--CoA ligase (hexadecenoate)
   ATP + CoA + Hexadecenoate -> Diphosphate + AMP + Hexadecenoyl-CoA  (cytoplasm)
   Genes: PAS_chr2-1_0785

2092. hydroxyacylglutathione hydrolase, mitochondrial
   H2O + (R)-S-Lactoylglutathione -> H+ + Reduced glutathione + D-Lactate  (mitochondrion)
   Genes: PAS_chr3_0783

2093. glutathione peroxidase, mitochondria
   H2O2 + 2 Reduced glutathione -> 2 H2O + Oxidized glutathione  (mitochondrion)
   Genes: PAS_chr1-4_0207

2094. glutathione oxidoreductase
   H+ + NADPH + Oxidized glutathione -> NADP + 2 Reduced glutathione  (mitochondrion)
   Genes: PAS_chr1-4_0207

2095. glutathione peroxidase, mitochondria
   H2O2 + 2 Reduced glutathione -> 2 H2O + Oxidized glutathione  (mitochondrion)
   Genes: PAS_chr2-2_0382

2096. glutathione oxidoreductase
   H+ + NADPH + Oxidized glutathione -> NADP + 2 Reduced glutathione  (mitochondrion)
   Genes: PAS_chr3_1011

2097. D-lactate dehydrogenase, mitochondrial
   2 Ferricytochrome c + D-Lactate -> 2 H+ + Pyruvate + 2 Ferrocytochrome C  (mitochondrion)
   Genes: PAS_chr3_0674

2098. Cytochrome c peroxidase, mitochondrial
   2 H+ + H2O2 + 2 Ferrocytochrome C -> 2 H2O + 2 Ferricytochrome c  (mitochondrion)
   Genes: PAS_chr2-2_0127

2099. L-Lactate dehydrogenase, mitochondrial
   2 Ferricytochrome c + L-Lactate -> 2 H+ + Pyruvate + 2 Ferrocytochrome C  (mitochondrion)
   Genes: PAS_chr3_0674

2100. Cytochrome c peroxidase, mitochondrial
   2 H+ + H2O2 + 2 Ferrocytochrome C -> 2 H2O + 2 Ferricytochrome c  (mitochondrion)
   Genes: PAS_chr2-1_0115

2101. L-Lactate dehydrogenase, mitochondrial
   2 Ferricytochrome c + L-Lactate -> 2 H+ + Pyruvate + 2 Ferrocytochrome C  (mitochondrion)
   Genes: PAS_chr3_1021

2102. Cytochrome c peroxidase, mitochondrial
   2 H+ + H2O2 + 2 Ferrocytochrome C -> 2 H2O + 2 Ferricytochrome c  (mitochondrion)
   Genes: PAS_chr4_0018

2103. D-lactate dehydrogenase, mitochondrial
   2 Ferricytochrome c + D-Lactate -> 2 H+ + Pyruvate + 2 Ferrocytochrome C  (mitochondrion)
   Genes: PAS_chr3_1021

2104. D-lactate dehydrogenase, mitochondrial
   2 Ferricytochrome c + D-Lactate -> 2 H+ + Pyruvate + 2 Ferrocytochrome C  (mitochondrion)
   Genes: PAS_chr4_0018

2105. homocitrate synthase
   H2O + 2-Oxoglutarate + Acetyl-CoA -> H+ + CoA + Homocitrate  (nucleus)
   Genes: PAS_chr1-1_0313

2106. hydroxymethylpyrimidine kinase (ATP)
   ATP + 4-Amino-5-hydroxymethyl-2-methylpyrimidine -> H+ + ADP + 4-Amino-2-methyl-5-phosphomethylpyrimidine  (cytoplasm)
   Genes: PAS_chr3_0842

2107. hydroxymethylpyrimidine kinase (ATP)
   ATP + 4-Amino-5-hydroxymethyl-2-methylpyrimidine -> H+ + ADP + 4-Amino-2-methyl-5-phosphomethylpyrimidine  (cytoplasm)
   Genes: PAS_chr1-4_0141

2108. L-hydroxyproline reductase (NADP)
   2 H+ + NADPH + L-1-Pyrroline-3-hydroxy-5-carboxylate -> NADP + trans-4-Hydroxy-L-proline  (cytoplasm)
   Genes: PAS_chr4_0398

2109. L-hydroxyproline dehydrogenase (NAD), mitochondrial
   NAD+ + trans-4-Hydroxy-L-proline -> 2 H+ + NADH + L-1-Pyrroline-3-hydroxy-5-carboxylate  (mitochondrion)
   Genes: PAS_chr2-2_0496

2110. L-1-pyrroline-3-hydroxy-5-carboxylate dehydrogenase
   2 H2O + NAD+ + L-1-Pyrroline-3-hydroxy-5-carboxylate -> H+ + NADH + L-erythro-4-Hydroxyglutamate  (mitochondrion)
   Genes: PAS_chr2-2_0496

2111. L-4-hydroxyglutamate semialdehyde dehydrogenase, mitochondrial
   2 H+ + NADH + L-erythro-4-Hydroxyglutamate -> H2O + NAD+ + L-4-Hydroxyglutamate semialdehyde  (mitochondrion)
   Genes: PAS_chr2-2_0496

2112. L-4-hydroxyglutamate semialdehyde dehydrogenase, mitochondrial
   H2O + NAD+ + L-4-Hydroxyglutamate semialdehyde -> 2 H+ + NADH + L-erythro-4-Hydroxyglutamate  (mitochondrion)
   Genes: PAS_chr2-2_0496

2113. L-hydroxyproline dehydrogenase (NADP), mitochondrial
   NADP + trans-4-Hydroxy-L-proline -> 2 H+ + NADPH + L-1-Pyrroline-3-hydroxy-5-carboxylate  (mitochondrion)
   Genes: PAS_chr2-2_0496

2114. Isocitrate dehydrogenase (NADP+)
   Isocitrate + NADP -> 2-Oxoglutarate + NADPH + CO2  (peroxisome)
   Genes: PAS_chr2-1_0580

2115. inositol-1,4,5-triphosphate 6-kinase, nucleus
   ATP + 1D-myo-Inositol 1,4,5-trisphosphate -> ADP + H+ + 1D-myo-Inositol 1,4,5,6-tetrakisphosphate  (nucleus)
   Genes: PAS_chr1-4_0293

2116. inositol-1,4,5,6- tetrakisphosphate 3-kinase, nucleus
   ATP + 1D-myo-Inositol 1,4,5,6-tetrakisphosphate -> ADP + H+ + 1D-myo-Inositol 1,3,4,5,6-pentakisphosphate  (nucleus)
   Genes: PAS_chr1-4_0293

2117. inositol-1,3,4,5,6-pentakisphosphate 2-kinase, nuclear
   ATP + 1D-myo-Inositol 1,3,4,5,6-pentakisphosphate -> ADP + H+ + myo-Inositol hexakisphosphate  (nucleus)
   Genes: PAS_chr3_0630

2118. inositol-1,4,5-trisphosphate 3-kinase, nucleus
   ATP + 1D-myo-Inositol 1,4,5-trisphosphate -> ADP + H+ + 1D-myo-Inositol 1,3,4,5-tetrakisphosphate  (nucleus)
   Genes: PAS_chr1-4_0293

2119. inositol-1,3,4,5-triphosphate 6-kinase, nucleus
   ATP + 1D-myo-Inositol 1,3,4,5-tetrakisphosphate -> ADP + H+ + 1D-myo-Inositol 1,3,4,5,6-pentakisphosphate  (nucleus)
   Genes: PAS_chr1-4_0293

2120. NADH dehydrogenase, mitochondrial
   H+ + NADH + Ubiquinone-6 -> NAD+ + Ubiquinol-6  (mitochondrion)
   Genes: PAS_chr1-4_0299

2121. NADH dehydrogenase, mitochondrial
   H+ + NADH + Ubiquinone-6 -> NAD+ + Ubiquinol-6  (mitochondrion)
   Genes: PAS_chr3_1119

2122. nucleoside-diphosphatase (ADP)
   H2O + ADP -> H+ + Phosphate + AMP  (cytoplasm)
   Genes: PAS_chr1-1_0063

2123. nucleoside-diphosphatase (GDP), Golgi
   H2O + GDP -> Phosphate + H+ + GMP  (Golgi)
   Genes: PAS_chr4_0021

2124. nicotinate-nucleotide diphosphorylase (carboxylating), mitochondrial
   2 H+ + 5-Phospho-alpha-D-ribose 1-diphosphate + Quinolinate -> Diphosphate + CO2 + Nicotinate D-ribonucleotide  (mitochondrion)
   Genes: PAS_chr3_0915

2125. nitrilase
   2 H2O + alpha-Aminopropiononitrile -> Ammonium + L-Alanine  (cytoplasm)
   Genes: PAS_chr2-1_0037

2126. nitrilase
   2 H2O + alpha-Aminopropiononitrile -> Ammonium + L-Alanine  (cytoplasm)
   Genes: PAS_chr2-2_0070

2127. nitrilase
   2 H2O + alpha-Aminopropiononitrile -> Ammonium + L-Alanine  (cytoplasm)
   Genes: PAS_chr3_0743

2128. nitrilase
   2 H2O + gamma-Amino-gamma-cyanobutanoate -> Ammonium + L-Glutamate  (cytoplasm)
   Genes: PAS_chr2-1_0037

2129. nitrilase
   2 H2O + gamma-Amino-gamma-cyanobutanoate -> Ammonium + L-Glutamate  (cytoplasm)
   Genes: PAS_chr2-2_0070

2130. nitrilase
   2 H2O + gamma-Amino-gamma-cyanobutanoate -> Ammonium + L-Glutamate  (cytoplasm)
   Genes: PAS_chr3_0743

2131. 2-oxo-4-methyl-3-carboxypentanoate decarboxylation
   H+ + 3-Carboxy-4-methyl-2-oxopentanoate -> CO2 + 4-Methyl-2-oxopentanoate  (mitochondrion)
   Genes: PAS_chr4_0248

2132. 3',5'-cyclic-nucleotide phosphodiesterase
   H2O + 3',5'-Cyclic IMP -> H+ + IMP  (cytoplasm)
   Genes: PAS_FragB_0008

2133. 3',5'-cyclic-nucleotide phosphodiesterase
   H2O + 3',5'-Cyclic CMP -> H+ + CMP  (cytoplasm)
   Genes: PAS_FragB_0008

2134. Phosphofructokinase
   ATP + D-Tagatose 6-phosphate -> H+ + ADP + D-Tagatose 1,6-biphosphate  (cytoplasm)
   Genes: PAS_chr1-4_0047 and PAS_chr2-1_0402

2135. poylamine oxidase
   H2O + Oxygen + N1-Acetylspermine -> H2O2 + 3-Aminopropanal + N1-Acetylspermidine  (cytoplasm)
   Genes: PAS_chr3_0922

2136. polyamine oxidase
   H2O + Oxygen + N1-Acetylspermidine -> H2O2 + 3-Aminopropanal + N-Acetylputrescine  (cytoplasm)
   Genes: PAS_chr3_0922

2137. riboflavin kinase, mitochondrial
   ATP + Riboflavin -> H+ + ADP + FMN  (mitochondrion)
   Genes: PAS_chr4_0996

2138. ribonucleoside-diphosphate reductase, nuclear
   ADP + Reduced thioredoxin -> H2O + dADP + Oxidized thioredoxin  (nucleus)
   Genes: PAS_chr4_0284

2139. ribonucleoside-diphosphate reductase, nuclear
   ADP + Reduced thioredoxin -> H2O + dADP + Oxidized thioredoxin  (nucleus)
   Genes: PAS_chr4_0197 and PAS_chr1-1_0282

2140. ribonucleoside-diphosphate reductase (GDP), nuclear
   Reduced thioredoxin + GDP -> H2O + Oxidized thioredoxin + dGDP  (nucleus)
   Genes: PAS_chr4_0284

2141. ribonucleoside-diphosphate reductase (GDP), nuclear
   Reduced thioredoxin + GDP -> H2O + Oxidized thioredoxin + dGDP  (nucleus)
   Genes: PAS_chr4_0197 and PAS_chr1-1_0282

2142. ribonucleoside-diphosphate reductase (CDP), nuclear
   Reduced thioredoxin + CDP -> H2O + Oxidized thioredoxin + dCDP  (nucleus)
   Genes: PAS_chr4_0284

2143. ribonucleoside-diphosphate reductase (CDP), nuclear
   Reduced thioredoxin + CDP -> H2O + Oxidized thioredoxin + dCDP  (nucleus)
   Genes: PAS_chr4_0197 and PAS_chr1-1_0282

2144. ribonucleoside-diphosphate reductase (UDP), nuclear
   UDP + Reduced thioredoxin -> H2O + Oxidized thioredoxin + dUDP  (nucleus)
   Genes: PAS_chr4_0284

2145. uridylate kinase (dUMP), nuclear
   ADP + dUDP -> ATP + dUMP  (nucleus)
   Genes: PAS_chr2-1_0543

2146. uridylate kinase (dUMP), nuclear
   ATP + dUMP -> ADP + dUDP  (nucleus)
   Genes: PAS_chr2-1_0543

2147. ribonucleoside-diphosphate reductase (UDP), nuclear
   UDP + Reduced thioredoxin -> H2O + Oxidized thioredoxin + dUDP  (nucleus)
   Genes: PAS_chr4_0197 and PAS_chr1-1_0282

2148. ribosylnicotinamide kinase
   ATP + N-Ribosylnicotinamide -> H+ + ADP + Nicotinamide D-ribonucleotide  (cytoplasm)
   Genes: PAS_chr2-2_0359

2149. nicotinamide-nucleotide adenylyltransferase
   H+ + ATP + Nicotinamide D-ribonucleotide -> Diphosphate + NAD+  (cytoplasm)
   Genes: PAS_chr1-4_0181

2150. thiamin diphosphatase, extracellular
   2 H2O + Thiamine diphosphate -> 2 Phosphate + H+ + Thiamine  (extracellular)
   Genes: PAS_chr2-1_0103

2151. thiamin phosphatase, extracellular
   H2O + Thiamin monophosphate -> Phosphate + Thiamine  (extracellular)
   Genes: PAS_chr2-1_0103

2152. L-threonine deaminase, mitochondrial
   L-Threonine -> Ammonium + 2-Oxobutanoate  (mitochondrion)
   Genes: PAS_chr1-4_0243

2153. UMP kinase, nuclear
   ADP + UDP -> ATP + UMP  (nucleus)
   Genes: PAS_chr2-1_0543

2154. UMP kinase, nuclear
   ATP + UMP -> ADP + UDP  (nucleus)
   Genes: PAS_chr2-1_0543

2155. xylose reductase
   H+ + NADPH + D-Xylose -> NADP + Xylitol  (cytoplasm)
   Genes: PAS_chr2-1_0573

2156. xylose reductase
   H+ + NADPH + D-Xylose -> NADP + Xylitol  (cytoplasm)
   Genes: PAS_chr3_0744